One subsystem of Lactobacillus rennini DSM 20253 (Tjmoutinho/Lactobacillus), a genome-scale metabolic model of Loigolactobacillus rennini DSM 20253: 3 reactions and 4 genes.
The model file names no subsystems; reactions are grouped by the subsystem or pathway that their identifiers have in BiGG, VMH, KEGG or MetaCyc, so a group may be only a fragment of its pathway.

1. acetaldehyde:NAD+ oxidoreductase (CoA-acetylating), EC 1.2.1.10
   NAD + CoA + Acetaldehyde ⇌ NADH + Acetyl-CoA + H+  (cytosol)
   Genes: 1423796_._3_._peg_._1602 or 1423796_._3_._peg_._1985

2. (S)-3-hydroxyacyl-CoA:NAD+ oxidoreductase, EC 1.1.1.157, 1.1.1.35
   NAD + 4 H+ + (3S)-3-Hydroxyadipyl-CoA ⇌ NADH + 3-Oxoadipyl-CoA  (cytosol)
   Genes: 1423796_._3_._peg_._440 or 1423796_._3_._peg_._440

3. L-Phenylalanine:2-oxoglutarate aminotransferase, EC 2.6.1.1, 2.6.1.5, 2.6.1.57
   2-Oxoglutarate + L-Phenylalanine ⇌ L-Glutamate + Phenylpyruvate  (cytosol)
   Genes: 1423796_._3_._peg_._733

Genes: 1423796_._3_._peg_._1602, 1423796_._3_._peg_._1985, 1423796_._3_._peg_._440, 1423796_._3_._peg_._733

Subsystem: Phenylalanine metabolism